One subsystem of 450.90 (emmamglass/PATHGENN), a genome-scale metabolic model of Legionella longbeachae: 25 reactions and 37 genes.
The model file names no subsystems; reactions are grouped by the subsystem or pathway that their identifiers have in BiGG, VMH, KEGG or MetaCyc, so a group may be only a fragment of its pathway.
Gene identifiers with a prefix, such as hgn:E6W36_08880, appear to be sequence matches in KEGG and can belong to other species.

- 2-Oxosuccinamate + H2O ⇌ NH3 + Oxaloacetate in the cytosol. 2-Oxosuccinamate amidohydrolase (EC 3.5.1.-, 3.5.1.3), encoded by hgn:E6W36_08880.
- 2-Oxoglutarate + L-Aspartate ⇌ L-Glutamate + Oxaloacetate in the cytosol. 2-oxoglutarate-glutamate aminotransferase (EC 2.6.1.1), encoded by llo:LLO_3348 or llo:LLO_1324.
- ATP + NH3 + L-Glutamate → ADP + Phosphate + L-Glutamine + H+ in the cytosol. Glutamate-Ammonia Ligase (EC 6.3.1.2), encoded by llo:LLO_1111 or llo:LLO_1450.
- H2O + L-Glutamine → NH3 + L-Glutamate in the cytosol. GLUN (EC 3.5.1.2, 3.5.1.38, 6.3.5.4), encoded by haxi:HAALTHF_04080n or mcg:GL4_1600 or llo:LLO_3088 or llo:LLO_2503 or aii:E4K63_00950 or con:TQ29_09110 or synk:KR100_11395 or ctc:CTC_01706 or mfol:DXT68_04420 or llo:LLO_3142.
- 2-Oxoglutarate + L-Alanine ⇌ Pyruvate + L-Glutamate in the cytosol. ALT (EC 2.6.1.2), encoded by lhk:LHK_02491.
- L-Alanine + Glyoxalate ⇌ Pyruvate + Glycine in the cytosol. Alanine--Glyoxylate Aminotransferase (EC 2.6.1.44), encoded by lsh:CAB17_16240.
- H2O + NAD + L-Alanine ⇌ NADH + NH3 + Pyruvate + H+ in the cytosol. L-Alanine:NAD+ oxidoreductase (deaminating) (EC 1.4.1.1), encoded by llo:LLO_0869.
- L-Glutamine + D-fructose-6-phosphate ⇌ L-Glutamate + D-Glucosamine phosphate in the cytosol. Glucosamine--Fructose-6-Phosphate Aminotransferase (Isomerizing) (EC 2.6.1.16), encoded by llo:LLO_0211.
- 1-Pyrroline-5-carboxylate + 2 H2O + NADP ⇌ NADPH + L-Glutamate + H+ in the cytosol. (S)-1-Pyrroline-5-Carboxylate:Nadp+ Oxidoreductase (EC 1.5.1.12), encoded by llo:LLO_1700.
- 2 H2O + NAD + 1-Pyrroline-5-carboxylate ⇌ NADH + L-Glutamate + H+ in the cytosol. 1-Pyrroline-5-Carboxylate Dehydrogenase (EC 1.5.1.12), encoded by llo:LLO_1700.
- H2O + NAD + L-Glutamate ⇌ NADH + NH3 + 2-Oxoglutarate + H+ in the cytosol. L-Glutamate:NAD+ oxidoreductase (deaminating) (EC 1.4.1.2, 1.4.1.3, 1.4.1.4), encoded by llo:LLO_0794 or llo:LLO_1804.
- 2-Oxoglutaramate + H2O ⇌ NH3 + 2-Oxoglutarate in the cytosol. 2-Oxoglutaramate amidohydrolase (EC 3.5.1.-, 3.5.1.111, 3.5.1.3), encoded by hgn:E6W36_08880.
- NADP + 2 L-Glutamate ⇌ NADPH + 2-Oxoglutarate + L-Glutamine + H+ in the cytosol. GOGAT (EC 1.4.1.13), encoded by cex:CSE_04160.
- H2O + NADP + L-Glutamate ⇌ NADPH + NH3 + 2-Oxoglutarate + H+ in the cytosol. Glutamate Dehydrogenase 2 (EC 1.4.1.3, 1.4.1.4), encoded by cex:CSE_04160.
- H2O + ATP + L-Aspartate + L-Glutamine → PPi + AMP + L-Glutamate + 2 H+ + L-Asparagine in the cytosol. AS (EC 6.3.5.4), encoded by llo:LLO_1878 or llo:LLO_3211.
- L-Glutamate + H+ → CO2 + GABA in the cytosol. GLUDC (EC 4.1.1.15), encoded by llo:LLO_2994.
- L-Asparagine + H2O → NH3 + L-Aspartate in the cytosol. ASNN (EC 3.5.1.1, 3.5.1.38), encoded by oan:Oant_0630 or llo:LLO_0188.
- L-Aspartate ⇌ D-Aspartate in the cytosol. Aspartate Racemase (EC 5.1.1.13), encoded by llo:LLO_3361.
- H2O + O2 + L-Aspartate → NH3 + H2O2 + Oxaloacetate in the cytosol. L-ASPARTATE-OXIDASE-RXN (EC 1.4.3.16, 1.4.3.2), encoded by llo:LLO_2056.
- ATP + L-Aspartate + Citrulline → L-Argininosuccinate + PPi + AMP + 2 H+ in the cytosol. ARGSS (EC 6.3.4.5), encoded by llo:LLO_2277.
- L-Argininosuccinate ⇌ L-Arginine + Fumarate in the cytosol. 2-(Nomega-L-arginino)succinate arginine-lyase (fumarate-forming) (EC 4.3.2.1), encoded by sbf:JCM31447_02640 or llo:LLO_2276.
- L-Aspartate ⇌ NH3 + Fumarate in the cytosol. L-Aspartate ammonia-lyase (EC 3.5.1.38, 4.3.1.1), encoded by caby:Cabys_2095.
- ATP + NH3 + L-Aspartate → PPi + AMP + 2 H+ + L-Asparagine in the cytosol. L-Aspartate:ammonia ligase (AMP-forming) (EC 6.3.1.1, 6.3.5.4), encoded by llo:LLO_0686.
- 4-Oxobutanoate + H2O + NADP ⇌ NADPH + Succinate + 2 H+ in the cytosol. Succinate-Semialdehyde Dehydrogenase (Nad(P)+) (EC 1.2.1.16, 1.2.1.79), encoded by fbt:D770_25975 or llo:LLO_1805.
- H2O + NAD + 4-Oxobutanoate ⇌ NADH + Succinate + 2 H+ in the cytosol. Succinate-semialdehyde dehydrogenase (EC 1.2.1.16, 1.2.1.24), encoded by fbt:D770_25975 or llo:LLO_1805.

Subsystem: Alanine, aspartate and glutamate metabolism